One subsystem of Path2Models BMID000000141491, a genome-scale metabolic model of Herminiimonas arsenicoxydans: 27 reactions and 23 genes.
The model assigns no subsystems; reactions are grouped by the KEGG pathway of their KEGG reaction, so a group may be only a fragment of its pathway. Arrows are two-way because the pipeline did not curate directions.

reaction | equation | compartment | EC | gene rule | PMID
dihydrofolate:NAD+ oxidoreductase | H(+) + NADH(2-) + folate <=> dihydrofolate(2-) + NAD(+) | intracellular | 1.5.1.3 | HEAR1055 | -
5,6,7,8-tetrahydrofolate:NAD+ oxidoreductase | H(+) + NADH(2-) + dihydrofolate(2-) <=> (6S)-5,6,7,8-tetrahydrofolate + NAD(+) | intracellular | 1.5.1.3 | HEAR1055 | -
5,6,7,8-tetrahydrofolate:NAD+ oxidoreductase | 2 H(+) + 2 NADH(2-) + folate <=> (6S)-5,6,7,8-tetrahydrofolate + 2 NAD(+) | intracellular | 1.5.1.3 | HEAR1055 | -
5,6,7,8-tetrahydrofolate:NADP+ oxidoreductase | H(+) + dihydrofolate(2-) + NADPH <=> NADP(+) + (6S)-5,6,7,8-tetrahydrofolate | intracellular | 1.5.1.3 | HEAR1055 or MetaCyc_GJCA_1012_MONOMER | -
dihydrofolate:NADP+ oxidoreductase | H(+) + NADPH + folate <=> dihydrofolate(2-) + NADP(+) | intracellular | 1.5.1.3 | HEAR1055 | -
7,8-dihydropteroate:L-glutamate ligase (ADP-forming) | H(+) + dihydrofolate(2-) + ADP + phosphate <=> ATP + L-glutamate + 7,8-dihydropteroate | intracellular | 6.3.2.12, 6.3.2.17 | HEAR1226 or MetaCyc_GJCA_1182_MONOMER | -
2-amino-4-hydroxy-6-hydroxymethyl-7,8-dihydropteridine-diphosphate:4-aminobenzoate 2-amino-4-hydroxydihydropteridine-6-methenyltransferase | 2-Amino-4-hydroxy-6-hydroxymethyl-7,8-dihydropteridine diphosphate + 4-aminobenzoate <=> diphosphate(3-) + 7,8-dihydropteroate | intracellular | 2.5.1.15 | HEAR1171 or MetaCyc_GJCA_1127_MONOMER | -
2-amino-4-hydroxy-6-hydroxymethyl-7,8-dihydropteridine:4-aminobenzoate 2-amino-4-hydroxydihydropteridine-6-methenyltransferase | H2O + 7,8-dihydropteroate <=> 4-aminobenzoate + 2-amino-6-(hydroxymethyl)-7,8-dihydropteridin-4-ol | intracellular | 2.5.1.15 | HEAR1171 | -
ATP:2-amino-4-hydroxy-6-hydroxymethyl-7,8-dihydropteridine 6'-pyrophosphotransferase | H(+) + 2-Amino-4-hydroxy-6-hydroxymethyl-7,8-dihydropteridine diphosphate + AMP <=> ATP + 2-amino-6-(hydroxymethyl)-7,8-dihydropteridin-4-ol | intracellular | 2.7.6.3 | HEAR2638 or MetaCyc_GJCA_2540_MONOMER | -
2-amino-4-hydroxy-6-(D-erythro-1,2,3-trihydroxypropyl)-7,8-dihydropteridine glycolaldehyde-lyase | 7,8-dihydroneopterin <=> glycolaldehyde + 2-amino-6-(hydroxymethyl)-7,8-dihydropteridin-4-ol | intracellular | 4.1.2.25 | HEAR3192 | -
4-amino-4-deoxychorismate pyruvate-lyase | H(+) + pyruvate + 4-aminobenzoate <=> 4-amino-4-deoxychorismate(1-) | intracellular | 4.1.3.38 | HEAR2983 or MetaCyc_GJCA_2874_MONOMER | -
chorismate:L-glutamine aminotransferase | chorismate(2-) + L-glutamine zwitterion <=> 4-amino-4-deoxychorismate(1-) + L-glutamate | intracellular | 2.6.1.85 | HEAR2983 or MetaCyc_GJCA_122_MONOMER or MetaCyc_GJCA_3075_MONOMER | -
Tetrahydrofolyl-[Glu](n):L-glutamate gamma-ligase (ADP-forming) | Tetrahydrofolyl-[Glu](n) + ATP + L-glutamate <=> Tetrahydrofolyl-[Glu](n) + ADP + phosphate | intracellular | 6.3.2.17 | HEAR1226 | -
Tetrahydrofolate:L-glutamate gamma-ligase (ADP-forming) | ATP + (6S)-5,6,7,8-tetrahydrofolate + L-glutamate <=> a tetrahydrofolate-glutamate + ADP + phosphate | intracellular | 6.3.2.17 | HEAR1226 | -
GTP 8,9-lyase (cyclic pyranopterin monophosphate-forming) | H2O + GTP <=> diphosphate(3-) + cyclic pyranopterin monophosphate hydrate | intracellular | 4.1.99.18 | HEAR1405 or HEAR2617 | -
R09395 | cyclic pyranopterin monophosphate hydrate + 2 a sulfur acceptor <=> Molybdopterin | intracellular | - | HEAR2146 or HEAR2147 | -
R04638 | H2O + 7,8-dihydroneopterin 3'-triphosphate(4-) <=> H(+) + diphosphate(3-) + 7,8-dihydroneopterin 3'-phosphate(2-) | intracellular | 3.6.1.-, 3.6.1.n4 | - | -
R04621 | phosphate + 7,8-dihydroneopterin <=> 7,8-dihydroneopterin 3'-phosphate(2-) + H2O | intracellular | 3.6.1.- | - | -
5,6,7,8-tetrahydrofolate:NADP+ oxidoreductase | 2 H(+) + 2 NADPH + folate <=> 2 NADP(+) + (6S)-5,6,7,8-tetrahydrofolate | intracellular | 1.5.1.3 | HEAR1055 | -
7-aminomethyl-7-carbaguanine:NADP+ oxidoreductase | 3 H(+) + 7-cyano-7-deazaguanine + 2 NADPH <=> 7-ammoniomethyl-7-deazaguanine + 2 NADP(+) | intracellular | 1.7.1.13 | HEAR2862 or MetaCyc_GJCA_2756_MONOMER | -
GTP 8,9-hydrolase | H(+) + H2O + GTP <=> Formamidopyrimidine nucleoside triphosphate | intracellular | 3.5.4.16 | HEAR1481 | -
formamidopyrimidine nucleoside triphosphate amidohydrolase | H2O + Formamidopyrimidine nucleoside triphosphate <=> 2 H(+) + formate + triaminopyrimidine triphosphate | intracellular | 3.5.4.16 | HEAR1481 | -
2,5-Diaminopyrimidine nucleoside triphosphate mutase | H(+) + triaminopyrimidine triphosphate <=> 2,5-Diamino-6-(5'-triphosphoryl-3',4'-trihydroxy-2'-oxopentyl)- amino-4-oxopyrimidine | intracellular | 3.5.4.16 | HEAR1481 | -
2-Amino-4-hydroxy-6-(erythro-1,2,3-trihydroxypropyl) dihydropteridine triphosphate hydrolase | H(+) + H2O + 7,8-dihydroneopterin 3'-triphosphate(4-) <=> 2,5-Diamino-6-(5'-triphosphoryl-3',4'-trihydroxy-2'-oxopentyl)- amino-4-oxopyrimidine | intracellular | 3.5.4.16 | HEAR1481 | -
7-carboxy-7-carbaguanine:ammonia ligase (ADP-forming) | H(+) + H2O + 7-cyano-7-deazaguanine + ADP + phosphate <=> NH4(+) + ATP + 7-carboxy-7-deazaguanine | intracellular | 6.3.4.20 | HEAR2938 | -
2-amino-4-hydroxy-6-(erythro-1,2,3-trihydroxypropyl) dihydropteridine triphosphate lyase | H(+) + triphosphate(4-) + 6-pyruvoyl-5,6,7,8-tetrahydropterin <=> H(+) + 7,8-dihydroneopterin 3'-triphosphate(4-) | intracellular | 4.2.3.12 | HEAR1380 or MetaCyc_GJCA_1333_MONOMER | -
7,8-dihydroneopterin 3'-triphosphate acetaldehyde-lyase (6-carboxy-5,6,7,8-tetrahydropterin and triphosphate-forming) | H(+) + H2O + 7,8-dihydroneopterin 3'-triphosphate(4-) <=> 2 H(+) + 6-carboxy-5,6,7,8-tetrahydropterin + triphosphate(4-) + acetaldehyde | intracellular | 4.1.2.50 | HEAR1380 | -

Genes: HEAR1055, MetaCyc_GJCA_1012_MONOMER, HEAR2983, MetaCyc_GJCA_122_MONOMER, MetaCyc_GJCA_3075_MONOMER, MetaCyc_GJCA_2874_MONOMER, HEAR1226, MetaCyc_GJCA_1182_MONOMER, HEAR1171, MetaCyc_GJCA_1127_MONOMER, HEAR2638, MetaCyc_GJCA_2540_MONOMER, HEAR3192, HEAR1481, HEAR1380, MetaCyc_GJCA_1333_MONOMER, HEAR1405, HEAR2617, HEAR2146, HEAR2147, HEAR2938, HEAR2862, MetaCyc_GJCA_2756_MONOMER

Subsystem: Folate biosynthesis